Valine, Leucine, and Isoleucine Metabolism in an organism or community that the file does not name
Subsystem of target_model_Cluster16_nrps (kaist-sbml/gem), a genome-scale metabolic model of an organism or community that the file does not name. It holds 30 reactions and 64 genes.

reaction | equation | compartment | EC | gene rule | PMID
acetolactate synthase | 2 Pyruvate + H+ => (S)-2-Acetolactate + CO2 | cytoplasm | 2.2.1.6 | (XNR_RS03160 and XNR_RS20985 and XNR_RS20910 and XNR_RS06545 and XNR_RS03295 and XNR_RS06540) or XNR_RS03160 or XNR_RS20910 or XNR_RS06545 or XNR_RS01755 | -
acetohydroxy acid isomeroreductase | (S)-2-Acetolactate + NADPH + H+ => (R)-2,3-Dihydroxy-3-methylbutanoate + NADP+ | cytoplasm | - | XNR_RS06535 | -
dihydroxy-acid dehydratase (2,3-dihydroxy-3-methylbutanoate) | (R)-2,3-Dihydroxy-3-methylbutanoate => H2O + 3-Methyl-2-oxobutanoate | cytoplasm | 4.2.1.9 | XNR_RS17375 or XNR_RS17375 | -
2-isopropylmalate synthase | H2O + Acetyl-CoA + 3-Methyl-2-oxobutanoate => CoA + 3-Carboxy-3-hydroxy-4-methylpentanoate + H+ | cytoplasm | 2.3.3.13 | XNR_RS21840 | -
2-isopropylmalate hydratase | H2O + 2-Isopropylmaleate <=> 3-Carboxy-3-hydroxy-4-methylpentanoate | cytoplasm | 4.2.1.33 | XNR_RS06230 and XNR_RS06225 | -
2-oxoisovalerate dehydrogenase (acylating; 3-methyl-2-oxobutanoate) | 3-Methyl-2-oxobutanoate + NAD+ + CoA => NADH + Isobutyryl-CoA + CO2 | cytoplasm | 1.2.1.25 | (XNR_RS15150 and XNR_RS02975 and XNR_RS15215 and XNR_RS15145 and XNR_RS15210) or (XNR_RS15155 and XNR_RS15220 and XNR_RS15150 and XNR_RS15215 and XNR_RS15145 and XNR_RS15210) or (XNR_RS28150 and XNR_RS15155 and XNR_RS23280 and XNR_RS15220) or XNR_RS03340 or XNR_RS23285 or XNR_RS19880 | -
acyl-CoA dehydrogenase (Isobutiryl-CoA) | FAD + Isobutyryl-CoA => 2-Methylprop-2-enoyl-CoA + FADH2 | cytoplasm | - | XNR_RS27765 or XNR_RS09675 or XNR_RS25440 or XNR_RS26855 or XNR_RS11285 or XNR_RS02265 or XNR_RS20855 or XNR_RS01085 or XNR_RS00740 or XNR_RS22655 or XNR_RS01475 or XNR_RS20830 or XNR_RS02840 | -
3-hydroxyacyl-CoA dehydratase (3-hydroxyisobutyryl-CoA) | H2O + 2-Methylprop-2-enoyl-CoA => (S)-3-Hydroxyisobutyryl-CoA | cytoplasm | 4.2.1.17 | XNR_RS25980 or XNR_RS07200 or XNR_RS01465 or XNR_RS03780 or XNR_RS02235 | -
valine transaminase | 2-Oxoglutarate + L-Valine <=> 3-Methyl-2-oxobutanoate + L-Glutamate | cytoplasm | 2.6.1.42, 2.6.1.6 | XNR_RS26320 | -
isoleucine transaminase | 2-Oxoglutarate + L-Isoleucine <=> (S)-3-Methyl-2-oxopentanoate + L-Glutamate | cytoplasm | 2.6.1.42 | XNR_RS26320 | -
2-oxoisovalerate dehydrogenase (acylating; 3-methyl-2-oxopentanoate) | (S)-3-Methyl-2-oxopentanoate + CoA + NAD+ => CO2 + NADH + 2-Methylbutanoyl-CoA | cytoplasm | 1.2.1, 1.2.1.25 | (XNR_RS15150 and XNR_RS02975 and XNR_RS15215 and XNR_RS15145 and XNR_RS15210) or (XNR_RS15155 and XNR_RS15220 and XNR_RS15150 and XNR_RS15215 and XNR_RS15145 and XNR_RS15210) or (XNR_RS28150 and XNR_RS15155 and XNR_RS23280 and XNR_RS15220) or XNR_RS03340 or XNR_RS23285 or XNR_RS19880 | -
acyl-CoA dehydrogenase (2-Methyl-butanoyl-CoA) | FAD + 2-Methylbutanoyl-CoA => FADH2 + trans-2-Methylbut-2-enoyl-CoA | cytoplasm | 1.3.99.3 | XNR_RS27765 or XNR_RS09675 or XNR_RS25440 or XNR_RS26855 or XNR_RS11285 or XNR_RS02265 or XNR_RS20855 or XNR_RS01085 or XNR_RS00740 or XNR_RS22655 or XNR_RS01475 or XNR_RS20830 or XNR_RS02840 | -
2-Methylprop-2-enoyl-CoA (2-Methylbut-2-enoyl-CoA) | H2O + trans-2-Methylbut-2-enoyl-CoA => (S)-3-Hydroxy-2-methylbutyryl-CoA | cytoplasm | 4.2.1.17 | XNR_RS25980 or XNR_RS07200 or XNR_RS01465 or XNR_RS03780 or XNR_RS02235 | -
3-hydroxyacyl-CoA dehydrogenase (2-Methylacetoacetyl-CoA) | NAD+ + (S)-3-Hydroxy-2-methylbutyryl-CoA <=> H+ + NADH + 2-Methyl-3-acetoacetyl-CoA | cytoplasm | 1.1.1.178, 1.1.1.35 | XNR_RS25980 or XNR_RS07200 or XNR_RS01465 or XNR_RS03780 or XNR_RS02235 | -
acetyl-CoA C-acetyltransferase | CoA + 2-Methyl-3-acetoacetyl-CoA <=> Propanoyl-CoA + Acetyl-CoA | cytoplasm | - | XNR_RS09855 or XNR_RS03775 or XNR_RS10715 or XNR_RS07130 or XNR_RS01060 or XNR_RS01470 or XNR_RS10715 or XNR_RS07130 or XNR_RS17755 or XNR_RS01060 | -
leucine transaminase | 2-Oxoglutarate + L-Leucine <=> L-Glutamate + 4-Methyl-2-oxopentanoate | cytoplasm | 2.6.1.42, 2.6.1.6, 2.6.1.67 | XNR_RS26320 | -
2-oxoisovalerate dehydrogenase (acylating; 4-methyl-2-oxopentaoate) | 4-Methyl-2-oxopentanoate + NAD+ + CoA => NADH + Isovaleryl-CoA + CO2 | cytoplasm | - | (XNR_RS15150 and XNR_RS02975 and XNR_RS15215 and XNR_RS15145 and XNR_RS15210) or (XNR_RS15155 and XNR_RS15220 and XNR_RS15150 and XNR_RS15215 and XNR_RS15145 and XNR_RS15210) or (XNR_RS28150 and XNR_RS15155 and XNR_RS23280 and XNR_RS15220) or XNR_RS03340 or XNR_RS23285 or XNR_RS19880 | -
acyl-CoA dehydrogenase (Isovaleryl-CoA) | Isovaleryl-CoA + FAD => 3-Methylbut-2-enoyl-CoA + FADH2 | cytoplasm | - | XNR_RS27765 or XNR_RS09675 or XNR_RS25440 or XNR_RS26855 or XNR_RS11285 or XNR_RS02265 or XNR_RS20855 or XNR_RS01085 or XNR_RS00740 or XNR_RS22655 or XNR_RS01475 or XNR_RS20830 or XNR_RS02840 | -
methylcrotonoyl-CoA carboxylase | Bicarbonate + 3-Methylbut-2-enoyl-CoA + ATP => H+ + Phosphate + 3-Methylglutaconyl-CoA + ADP | cytoplasm | 6.4.1.4 | XNR_RS19920 and XNR_RS20845 and XNR_RS11295 and XNR_RS06340 and XNR_RS20840 and XNR_RS19900 and XNR_RS11290 | -
hydroxymethylglutaryl-CoA lyase | Hydroxymethylglutaryl-CoA => Acetyl-CoA + Acetoacetate | cytoplasm | 4.1.3.4 | XNR_RS20835 | -
3-oxoacid CoA-transferase (Succinyl-CoA: acetoacetate) | Succinyl-CoA + Acetoacetate => Succinate + Acetoacetyl-CoA | cytoplasm | 2.8.3.5 | SCO6702 and SCO6703 | -
isoleucine dehydrogenase (NAD, irreversible) | H2O + NAD+ + L-Isoleucine => NADH + H+ + Ammonium + (S)-3-Methyl-2-oxopentanoate | cytoplasm | - | XNR_RS14075 | -
3-isopropylmalate dehydrogenase | 3-Carboxy-2-hydroxy-4-methylpentanoate + NAD+ => 3-Carboxy-4-methyl-2-oxopentanoate + H+ + NADH | cytoplasm | 1.1.1.85 | XNR_RS06470 | -
2-Oxo-4-methyl-3-carboxypentanoate decarboxylation | H+ + 3-Carboxy-4-methyl-2-oxopentanoate => CO2 + 4-Methyl-2-oxopentanoate | cytoplasm | 1.1.1.85 | none (spontaneous) | -
3-isopropylmalate dehydratase | 3-Carboxy-2-hydroxy-4-methylpentanoate <=> H2O + 2-Isopropylmaleate | cytoplasm | 4.2.1.33 | XNR_RS06230 and XNR_RS06225 | -
L-threonine deaminase | L-Threonine => Ammonium + 2-Oxobutanoate | cytoplasm | 4.3.1.19 | XNR_RS11380 or XNR_RS20005 | -
2-aceto-2-hydroxybutanoate synthase | Pyruvate + 2-Oxobutanoate + H+ => CO2 + (S)-2-Aceto-2-hydroxybutanoate | cytoplasm | 2.2.1.6 | (XNR_RS03160 and XNR_RS20985 and XNR_RS20910 and XNR_RS06545 and XNR_RS03295 and XNR_RS06540) or XNR_RS03160 or XNR_RS20910 or XNR_RS06545 or XNR_RS01755 | -
ketol-acid reductoisomerase (2-Aceto-2-hydroxybutanoate) | (S)-2-Aceto-2-hydroxybutanoate + H+ + NADPH => NADP+ + (R)-2,3-Dihydroxy-3-methylpentanoate | cytoplasm | - | XNR_RS06535 | -
Dihydroxy-acid dehydratase (2,3-dihydroxy-3-methylpentanoate) | (R)-2,3-Dihydroxy-3-methylpentanoate => (S)-3-Methyl-2-oxopentanoate + H2O | cytoplasm | 4.2.1.9 | XNR_RS17375 or XNR_RS17375 | -
valine dehydrogenase (NAD, irreversible) | H2O + NAD+ + L-Valine => 3-Methyl-2-oxobutanoate + H+ + Ammonium + NADH | cytoplasm | - | XNR_RS14075 | -

Genes: XNR_RS09855, XNR_RS03775, XNR_RS10715, XNR_RS07130, XNR_RS01060, XNR_RS01470, XNR_RS17755, XNR_RS03160, XNR_RS20985, XNR_RS20910, XNR_RS06545, XNR_RS03295, XNR_RS06540, XNR_RS01755, XNR_RS27765, XNR_RS09675, XNR_RS25440, XNR_RS26855, XNR_RS11285, XNR_RS02265, XNR_RS20855, XNR_RS01085, XNR_RS00740, XNR_RS22655, XNR_RS01475, XNR_RS20830, XNR_RS02840, XNR_RS17375, XNR_RS25980, XNR_RS07200, XNR_RS01465, XNR_RS03780, XNR_RS02235, XNR_RS20835, XNR_RS14075, XNR_RS26320, XNR_RS06470, XNR_RS06230, XNR_RS06225, XNR_RS21840, XNR_RS06535, XNR_RS19920, XNR_RS20845, XNR_RS11295, XNR_RS06340, XNR_RS20840, XNR_RS19900, XNR_RS11290, SCO6702, SCO6703, XNR_RS15150, XNR_RS02975, XNR_RS15215, XNR_RS15145, XNR_RS15210, XNR_RS15155, XNR_RS15220, XNR_RS28150, XNR_RS23280, XNR_RS03340, XNR_RS23285, XNR_RS19880, XNR_RS11380, XNR_RS20005